Organism: Homo sapiens
Category: Metabolic

Summary:
A triglyceride (TG, triacylglycerol, TAG, or triacylglyceride) is an ester derived from glycerol and three fatty acids. Triglycerides are the main constituents of body fat in humans and other animals, as well as vegetable fat. They are also present in the blood to enable the bidirectional transference of adipose fat and blood glucose from the liver, and are a major component of human skin oils. (Wikipedia) De novo biosynthesis of triglycerides is also known as the phosphatidic acid pathway, and it is mainly associated with the liver and adipose tissue. All membrane-localized enzymes are coloured dark green in the image. First, dihydroxyacetone phosphate (or glycerone phosphate) from glycolysis is used by the cytosolic enzyme glycerol-3-phosphate dehydrogenase [NAD(+)] to synthesize sn-glycerol 3-phosphate. Second, the mitochondrial outer membrane enzyme glycerol-3-phosphate acyltransferase esterifies an acyl-group to the sn-1 position of sn-glycerol 3-phosphate to form 1-acyl-sn-glycerol 3-phosphate (lysophosphatidic acid or LPA). The next three steps are localized to the endoplasmic reticulum membrane. The enzyme 1-acyl-sn-glycerol-3-phosphate acyltransferase converts LPA into phosphatidic acid (1,2-diacyl-sn-glycerol 3-phosphate) by esterifying an acyl-group to the sn-2 position of the glycerol backbone. Next, magnesium-dependent phosphatidate phosphatase catalyzes the conversion of phosphatidic acid into diacylglycerol. Last, the enzyme diacylglycerol O-acyltransferase synthesizes triacylglycerol from diacylglycerol and a fatty acyl-CoA.

Reactions and transport:
1. NADH + Dihydroxyacetone phosphate + Hydrogen Ion => NAD + Glycerol 3-phosphate; enzyme: Glycerol-3-phosphate dehydrogenase [NAD(+)], cytoplasmic (GPD1)
2. Anteisoheneicosanoyl-CoA + Glycerol 3-phosphate => Coenzyme A + LPA(a-21:0/0:0); enzyme: Glycerol-3-phosphate acyltransferase 1, mitochondrial (GPAM)
3. Isooctadecanoyl-CoA + LPA(a-21:0/0:0) => Coenzyme A + PA(a-21:0/i-18:0); enzyme: 1-acyl-sn-glycerol-3-phosphate acyltransferase alpha (AGPAT1)
4. PA(a-21:0/i-18:0) + Water => DG(a-21:0/i-18:0/0:0) + Phosphate; enzyme: Phosphatidate phosphatase LPIN1 (LPIN1)
5. Anteisotridecanoyl-CoA + DG(a-21:0/i-18:0/0:0) => TG(a-21:0/i-18:0/a-13:0) + Coenzyme A; enzyme: Diacylglycerol O-acyltransferase 1 (DGAT1)

Linked pathways:
Glycolysis via Dihydroxyacetone phosphate

Proteins:
Glycerol-3-phosphate acyltransferase 1, mitochondrial (GPAM, Q9HCL2); Glycerol-3-phosphate dehydrogenase [NAD(+)], cytoplasmic (GPD1, P21695); 1-acyl-sn-glycerol-3-phosphate acyltransferase alpha (AGPAT1, Q99943); Diacylglycerol O-acyltransferase 1 (DGAT1, O75907); Phosphatidate phosphatase LPIN1 (LPIN1, Q14693)

Metabolites:
Anteisoheneicosanoyl-CoA; Anteisotridecanoyl-CoA; Coenzyme A; DG(a-21:0/i-18:0/0:0); Dihydroxyacetone phosphate; Glycerol 3-phosphate; Hydrogen Ion; Isooctadecanoyl-CoA; LPA(a-21:0/0:0); NAD; NADH; PA(a-21:0/i-18:0); Phosphate; TG(a-21:0/i-18:0/a-13:0); Water

References:
PMID 18238778, PMID 21873652, PMID 16214399, PMID 8944226, PMID 24549054, PMID 7772607, PMID 14702039, PMID 17974005

Pathway: De Novo Triacylglycerol Biosynthesis TG(a-21:0/i-18:0/a-13:0) (SMP0038574, PW039478)